AGORA2 Streptococcus sanguinis SK1058: genome-scale metabolic model of Streptococcus sanguinis SK1058 (version 2.01)
AGORA2 reconstructs the metabolism of human-associated microbes: drafts from KBase/ModelSEED refined with the DEMETER pipeline (Heinken et al. 2023, PMID 36658342).

The model has 1478 reactions, 1432 metabolites and 1001 genes. Metabolites by compartment: cytosol 1295, extracellular space 137.

Subsystems (reactions, genes):
- Glycerophospholipid metabolism: 198, 50
- Exchange/demand reaction: 149, 121
- Transport, extracellular: 137, 112
- Fatty acid synthesis: 105, 5
- Cell wall biosynthesis: 62, 40
- Nucleotide interconversion: 58, 47
- Glycolysis/gluconeogenesis: 33, 49
- Xenobiotics metabolism: 32, 26
- Vitamin B12 metabolism: 30, 25
- Folate metabolism: 29, 36
- Valine, leucine, and isoleucine metabolism: 26, 19
- Methionine and cysteine metabolism: 26, 37
- Pyrimidine synthesis: 22, 17
- Arginine and proline metabolism: 20, 22
- Pyruvate metabolism: 20, 37
- Peptide metabolism: 19, 4
- Aminosugar metabolism: 18, 29
- Starch and sucrose metabolism: 18, 14
- Histidine metabolism: 17, 24
- Pyrimidine catabolism: 17, 21
- Ubiquinone and other terpenoid-quinone biosynthesis: 16, 1
- Phenylalanine metabolism: 16, 23
- Pentose phosphate pathway: 16, 20
- Flavonoid, isoflavonoid, and polyphenol metabolism: 15, 14
- Tryptophan metabolism: 14, 19
- NAD metabolism: 14, 18
- Purine catabolism: 13, 17
- Galactose metabolism: 13, 22
- Glycine, serine, alanine, and threonine metabolism: 13, 18
- Reactions with no subsystem: 13, 13
- Fructose and mannose metabolism: 13, 20
- Lysine metabolism: 11, 13
- Pentose and glucuronate interconversions: 11, 16
- Purine synthesis: 11, 11
- CoA synthesis: 10, 13
- Alanine and aspartate metabolism: 9, 9
- Propanoate metabolism: 8, 13
- Vitamin B6 metabolism: 8, 9
- Urea cycle: 8, 7
- Glutamate metabolism: 8, 9
- Miscellaneous: 8, 13
- Tyrosine metabolism: 7, 20
- Sphingolipid metabolism: 7, 8
- Heme synthesis: 7, 8
- Inositol phosphate metabolism: 7, 8
- Squalene and cholesterol synthesis: 7, 16
- Beta-alanine metabolism: 6, 11
- Butanoate metabolism: 6, 8
- Sulfur metabolism: 6, 10
- Glutathione metabolism: 6, 6
- Vitamin B2 metabolism: 6, 12
- Terpenoid backbone biosynthesis: 6, 4
- Thiamine metabolism: 6, 11
- Plant polysaccharide degradation: 5, 4
- Citric acid cycle: 5, 6
- N-glycan degradation: 5, 7
- Cholesterol metabolism: 5, 5
- Glyoxylate and dicarboxylate metabolism: 5, 7
- O-glycan degradation: 5, 3
- Nucleotide salvage pathway: 4, 7
- Phenylpropanoid biosynthesis: 4, 2
- Drug metabolism: 4, 2
- Nucleotide sugar metabolism: 4, 9
- Vitamin A metabolism: 4, 8
- Unassigned: 4, 7
- Benzoate degradation: 3, 5
- Zeatin biosynthesis: 3, 3
- Aminobenzoate degradation: 3, 4
- Fatty acid oxidation: 3, 5
- Ascorbate and aldarate metabolism: 3, 5
- Biotin metabolism: 3, 5
- Tetrahydrobiopterin metabolism: 3, 2
- Atrazine degradation: 2, 4
- C5-branched dibasic acid metabolism: 2, 4
- Bile acid metabolism: 2, 3
- tRNA Charging: 2, 3
- Geraniol degradation: 2, 4
- Xylene degradation: 2, 1
- Lipopolysaccharide biosynthesis: 2, 3
- Histone phosphorylation: 2, 4
- Limonene and pinene degradation: 2, 2
- ROS detoxification: 2, 5
- Taurine and hypotaurine metabolism: 2, 2
- Others: 2, 7
- Carbon fixation pathways in prokaryotes: 1, 1
- Steroid metabolism: 1, 1
- Toluene degradation: 1, 1
- Nicotine degradation: 1, 1
- Heparan sulfate degradation: 1, 1
- Glycosphingolipid metabolism: 1, 4
- Arachidonic acid metabolism: 1, 1
- Biosynthesis of siderophore group nonribosomal peptides: 1, 3
- Primary amine metabolism: 1, 2
- Oxalate metabolism: 1, 1
- Cyanoamino acid metabolism: 1, 2
- Oxidative phosphorylation: 1, 2
- Lipoate metabolism: 1, 1
- Isoquinoline alkaloid biosynthesis: 1, 1
- Carbon fixation in photosynthetic organisms: 1, 1
- Selenoamino acid metabolism: 1, 3
- CoA catabolism: 1, 1
- Bile acid synthesis: 1, 5